Reactions with no subsystem in Lactobacillus reuteri lpuph
Subsystem of AGORA2 Lactobacillus reuteri lpuph, a genome-scale metabolic model of Lactobacillus reuteri lpuph, version 2.01. It holds 1 reaction.

1. bio1
   0.0030965 10-Formyltetrahydrofolate + 0.0030965 2-Demethylmenaquinone 8 + 0.0030965 5-Methyltetrahydrofolate + 0.0030965 acyl carrier protein + 0.025011 Peptidoglycan polymer (n subunits) + 0.0030965 Adenosylcobalamin + 0.42793 L-alanine + 0.0030965 S-Adenosyl-L-methionine + 0.2467 L-arginine + 0.20083 L-asparagine + 0.20083 L-aspartate + 40.1102 ATP + 0.0030965 calcium(2+) + 0.0030965 Chloride + 0.010648 cardiolipin (tetraoctadecanoyl, n-C18:0) + 0.010648 cardiolipin (14-methyl-hexadecanoyl, anteiso-C17) + 0.010648 cardiolipin (15-methyl-hexadecanoyl, iso-C17) + 0.0030965 Coenzyme A + 0.0030965 Co2+ + 0.084104 CTP + 0.0030965 Cu2+ + 0.076147 L-cysteine + 0.01974 dATP + 0.012305 dCTP + 0.012305 dGTP + DNA replication + 0.01974 dTTP + 0.0030965 Flavin adenine dinucleotide oxidized + 0.0030965 Fe2+ + 0.0030965 Fe3+ + 0.21909 L-glutamine + 0.21909 L-glutamate + 0.50987 Glycine + 0.001806 glycerol teichoic acid (n=45), linked, unsubstituted + 0.001806 glycerol teichoic acid (n=45), linked, D-ala substituted + 0.001806 glycerol teichoic acid (n=45), linked, glucose substituted + 0.0030965 Reduced glutathione + 0.13541 GTP + 35.5403 Water + 0.079264 L-histidine + 0.2418 L-isoleucine + 0.0030965 potassium + 0.37539 L-leucine + 0.28544 L-lysine + 0.1278 L-methionine + 0.0030965 magnesium + 0.0030965 Mn2+ + 0.0030965 Menaquinone 8 + 0.0030965 Nicotinamide adenine dinucleotide + 0.0030965 Nicotinamide adenine dinucleotide phosphate + 0.010648 phosphatidylethanolamine (dioctadecanoyl, n-C18:0) + 0.010648 Phosphatidylethanolamine (14-methyl-hexadecanoyl, anteiso-C17) + 0.010648 Phosphatidylethanolamine (15-methyl-hexadecanoyl, iso-C17) + 0.010648 Phosphatidylglycerol (dioctadecanoyl, n-C18:0) + 0.010648 Phosphatidylglycerol (14-methyl-hexadecanoyl, anteiso-C17) + 0.010648 Phosphatidylglycerol (15-methyl-hexadecanoyl, iso-C17) + 0.15452 L-phenylalanine + 0.0030965 Protoheme + 0.18435 L-proline + Protein biosynthesis + 0.0030965 Putrescine + 0.0030965 Pyridoxal 5-phosphate + 0.0030965 Ubiquinone-8 + 0.0030965 Riboflavin + RNA transcription + 0.17946 L-serine + 0.0030965 Siroheme + 0.0030965 sulfate + 0.0030965 Spermidine + 0.001885 minor teichoic acid (acetylgalactosamine glucose phosphate, n=30) + 0.0030965 5,6,7,8-Tetrahydrofolate + 0.0030965 Thiamine diphosphate + 0.21107 L-threonine + 0.047202 L-tryptophan + 0.12068 L-tyrosine + 0.025011 Undecaprenyl diphosphate + 0.090832 UTP + 0.35223 L-valine + 0.0030965 Zinc => 0.025011 Peptidoglycan polymer (n-1 subunits) + 40 ADP + 0.0030965 apoprotein + Produced biomass + 0.0030965 Cobinamide + 0.0030965 5,6-Dimethylbenzimidazole + 40 proton + 39.9969 hydrogenphosphate + 0.48461 Diphosphate  (cytoplasm)